Phenylobacterium-zucineum (paromita98/RECONSTRUCTION-OF-GENOME-SCALE-METABOLIC-MODEL): reductive monocarboxylic acid cycle
Organism: Phenylobacterium zucineum
3 reactions and 2 genes.

reaction | equation | compartment | EC | gene rule | PMID
pyruvate ferredoxin oxidoreductase | CO2 + H+ + Acetyl-CoA + 2 Reducedferredoxin <-> Pyruvate + CoA + 2 Oxidizedferredoxin | cytosol | 1.2.7.1 | NC_011143_1_150531_147004 | -
PDH2 | Pyruvate + 2 H+ + CoA + FMN -> CO2 + Acetyl-CoA + FMNH2 | cytosol | 1.2.7.1, 1.2.7.2 | NC_011143_1_150531_147004 | -
2-oxobutanoate:ferredoxin 2-oxidoreductase (CoA-propionylating) | CoA + 2-Oxobutyrate + 2 Oxidizedferredoxin -> CO2 + H+ + Propionyl-CoA + 2 Reducedferredoxin | cytosol | 1.2.7.1, 1.2.7.2 | NC_011143_1_152182_150575 | -

Genes: NC_011143_1_150531_147004, NC_011143_1_152182_150575